AGORA2 Campylobacter coli BIGS0003: Arginine and proline metabolism
Organism: Campylobacter coli BIGS0003
28 reactions and 27 genes.

reaction | equation | compartment | EC | gene rule | PMID
1P4H2CBXLAH: 1-Pyrroline-4-hydroxy-2-carboxylate aminohydrolase (decyclizing) | 1-Pyrroline-4-hydroxy-2-carboxylate + H2O + H+ ⇌ 2,5-Dioxopentanoate + Ammonium | cytosol | 3.5.4.22 | IC04_RS0100915 | -
5DOAN: 5-deoxyadenosine nuclosidase | 5-Deoxyadenosine + H2O → 5-deoxyribose + Adenine | cytosol | - | - | -
ACGK: acetylglutamate kinase | N-acetyl-L-glutamate(2-) + ATP → N-acetyl-L-gamma-glutamyl phosphate(3-) + ADP | cytosol | 2.7.2.8 | 1247729.4.1340_2.peg | -
ACOCT: N-acetylornithine carbamoyltransferase | N(2)-acetyl-L-ornithine + Carbamoyl phosphate → N-Acetyl-L-citrulline + phosphate | cytosol | 2.1.3.9 | WP_038854415.1 or IC04_RS0101500 | -
ACOTA: acetylornithine transaminase | N(2)-acetyl-L-ornithine + 2-Oxoglutarate ⇌ 2-acetamido-5-oxopentanoate + L-glutamate | cytosol | 2.6.1.11 | 1247729.4.1339_7.peg | -
GLU5K: glutamate 5-kinase | ATP + L-glutamate → ADP + L-Glutamate 5-phosphate | cytosol | 2.7.2.11 | 1247729.4.1176.peg | -
G5SDr: Glutamate-5-semialdehyde dehydrogenase, reversible | L-Glutamate 5-phosphate + H+ + NADPH ⇌ L-Glutamate 5-semialdehyde + NADP+ + phosphate | cytosol | 1.2.1.41 | 1247729.4.1431.peg | -
ADMDC: Adenosylmethionine Decarboxylase | S-Adenosyl-L-methionine + H+ → S-Adenosylmethioninamine + CO2 | cytosol | 4.1.1.50 | - | -
AMID: amidase | 4-Guanidinobutanamide + H2O → 4-Guanidinobutanoate + Ammonium | cytosol | 3.5.1.4 | IC04_RS0103535 | -
ARGAMDTR: L-Arginine:glycine amidinotransferase | 4-Aminobutanoate + L-arginine ⇌ 4-Guanidinobutanoate + Ornithine | cytosol | - | IC04_RS0102090 or WP_038854562.1 | -
AMID2: amidase | H2O + 2-Phenylacetamide → Ammonium + phenylacetate | cytosol | 3.5.1.4 | IC04_RS0103535 | -
AMID4: amidase | Acetamide + H2O → Acetate + Ammonium | cytosol | 3.5.1.4 | IC04_RS0103535 | -
AMID5: amidase | Acrylamide + H2O → acrylate + Ammonium | cytosol | 3.5.1.4 | IC04_RS0103535 | -
ARGDC: arginine decarboxylase | L-arginine + H+ → agmatinium(2+) + CO2 | cytosol | 4.1.1.19 | WP_020974926.1 or IC04_RS0102260 | -
AGMD: Agmantine deiminase | agmatinium(2+) + H2O → N-Carbamoylputrescine + Ammonium | cytosol | 3.5.3.12 | IC04_RS0103525 | -
CRTNIH: Creatinine iminohydrolase | creatinine + H2O + H+ ⇌ N-Methylhydantoin + Ammonium | cytosol | - | WP_038855789.1 or IC04_RS0107720 or IC04_RS0108055 | -
EHGLAT: L-Erythro-4-Hydroxyglutamate:2-Oxoglutarate Aminotransferase | 2-Oxoglutarate + erythro-4-hydroxy-L-glutamate(1-) → 4-hydroxy-2-oxoglutarate(2-) + L-glutamate | cytosol | 2.6.1.1 | IC04_RS0102270 or WP_038854598.1 or IC04_RS0108290 | -
GGGABADr: gamma-glutamyl-gamma aminobutyric acid dehydrogenase | gamma-glutamyl-gamma-butyraldehyde + H2O + NADP+ ⇌ gamma-glutamyl-gamma aminobutyric acid + 2 H+ + NADPH | cytosol | 1.2.1.- | WP_038832141.1 or IC04_RS0106500 | -
GGGABARr: Gamma-glutamyl-gamma aminobutyric acid dehydrogenase, NAD | gamma-glutamyl-gamma-butyraldehyde + H2O + NAD+ ⇌ gamma-glutamyl-gamma aminobutyric acid + 2 H+ + NADH | cytosol | 1.2.1.- | IC04_RS0106500 or WP_038832141.1 | -
GSPMDS: Glutathionylspermidine synthetase | ATP + Reduced glutathione + Spermidine → ADP + Glutathionylspermidine + H+ + phosphate | cytosol | 6.3.1.8 | WP_038854732.1 | -
MBPAOMT: S-Adenosyl-L-methionine:[myelin-basic-protein]-arginine N-omega methyltransferase | S-Adenosyl-L-methionine + [Myeline basic protein] L-arginine ⇌ S-Adenosyl-L-homocysteine + H+ + [Myeline basic protein] N(omega)-methyl-L-arginine | cytosol | - | WP_038855662.1 | -
MTAN: methylthioadenosine nucleosidase | 5-Methylthioadenosine + H2O → 5-Methylthio-D-ribose + Adenine | cytosol | 3.2.2.16 | - | -
P5CRyr: L-ProlineNADP+ 5-oxidoreductase | NADP+ + L-proline ⇌ 1-Pyrroline-5-carboxylate + 2 H+ + NADPH | cytosol | 1.5.1.2 | WP_038855098.1 or IC04_RS0104295 | -
PRO1x: L-ProlineNAD+ 5-Oxidoreductase | NAD+ + L-proline → 1-Pyrroline-5-carboxylate + 2 H+ + NADH | cytosol | 1.5.1.2, 1.5.99.8 | IC04_RS0104295 or WP_038855098.1 | -
PROD2: Proline Dehydrogenase | FAD + L-proline → 1-Pyrroline-5-carboxylate + FADH2 + H+ | cytosol | 1.5.-.-, 1.5.99.8 | IC04_RS0101130 | -
PROD3: Proline dehydrogenase (trans-4-Hydroxy-L-proline) | trans-4-hydroxy-L-proline + FAD ⇌ L-1-Pyrroline-3-hydroxy-5-carboxylate + FADH2 + H+ | cytosol | 1.5.99.8 | IC04_RS0101130 | -
PSCNABT: Spermidine:putrescine 4-aminobutyltransferase | Putrescine + Spermidine ⇌ trimethylenediaminium + Homospermidine | cytosol | - | WP_038855433.1 | -
UREA: urease | H2O + 2 H+ + Urea → CO2 + 2 Ammonium | cytosol | 3.5.1.5 | IC04_RS0103535 | -